Path2Models BMID000000140242: Citrate cycle (TCA cycle)
Organism: Treponema primitia (strain ATCC BAA-887 / DSM 12427 / ZAS-2)
22 reactions and 34 genes.
The model assigns no subsystems; reactions are grouped by the KEGG pathway of their KEGG reaction, so a group may be only a fragment of its pathway. Arrows are two-way because the pipeline did not curate directions.

- H(+) + oxalatosuccinate(3-) <-> CO(2) + 2-oxoglutarate in the intracellular. oxalosuccinate carboxy-lyase (2-oxoglutarate-forming) (EC 1.1.1.41, 1.1.1.42, 4.1.1.-), encoded by TREPR_2661 or MetaCyc_GH5L_1427_MONOMER. KEGG R00268.
- 2 H(+) + CO(2) + 2 reduced ferredoxin + succinyl-CoA(5-) <-> CoA + 2 oxidized ferredoxin + 2-oxoglutarate in the intracellular. 2-oxoglutarate:ferredoxin oxidoreductase (decarboxylating) (EC 1.2.7.3), encoded by TREPR_3419 or TREPR_3420 or TREPR_3421 or TREPR_3422 or TREPR_3835. KEGG R01197.
- NAD(+) + isocitrate(3-) <-> NADH(2-) + CO(2) + 2-oxoglutarate in the intracellular. Isocitrate:NAD+ oxidoreductase (decarboxylating) (EC 1.1.1.286, 1.1.1.41), encoded by TREPR_2661. KEGG R00709.
- 2 H(+) + 2-oxoglutarate + Thiamine diphosphate <-> CO(2) + 3-Carboxy-1-hydroxypropyl-ThPP in the intracellular. R00621 (EC 1.2.4.2), encoded by TREPR_3419 or TREPR_3420 or TREPR_3421 or TREPR_3422 or TREPR_3835. KEGG R00621.
- [Dihydrolipoyllysine-residue succinyltransferase] S-succinyldihydrolipoyllysine + Thiamine diphosphate <-> 3-Carboxy-1-hydroxypropyl-ThPP + Enzyme N6-(lipoyl)lysine in the intracellular. R03316 (EC 1.2.4.2), encoded by TREPR_3419 or TREPR_3420 or TREPR_3421 or TREPR_3422 or TREPR_3835. KEGG R03316.
- H(+) + NADH(2-) + Enzyme N6-(lipoyl)lysine <-> dihydrolipoylprotein + NAD(+) in the intracellular. enzyme N6-(dihydrolipoyl)lysine:NAD+ oxidoreductase (EC 1.8.1.4), encoded by TREPR_3835 or TREPR_3419 or TREPR_3420 or TREPR_3421 or TREPR_3422. KEGG R07618.
- dihydrolipoylprotein + succinyl-CoA(5-) <-> CoA + [Dihydrolipoyllysine-residue succinyltransferase] S-succinyldihydrolipoyllysine in the intracellular. succinyl-CoA:enzyme N6-(dihydrolipoyl)lysine S-succinyltransferase (EC 2.3.1.61), encoded by TREPR_3419 or TREPR_3420 or TREPR_3421 or TREPR_3422 or TREPR_3835. KEGG R02570.
- dihydrolipoylprotein + acetyl-CoA(4-) <-> CoA + [Dihydrolipoyllysine-residue acetyltransferase] S-acetyldihydrolipoyllysine in the intracellular. acetyl-CoA:enzyme N6-(dihydrolipoyl)lysine S-acetyltransferase (EC 2.3.1.12), encoded by TREPR_3835. KEGG R02569.
- H(+) + [Dihydrolipoyllysine-residue acetyltransferase] S-acetyldihydrolipoyllysine + Thiamine diphosphate <-> 2-Hydroxyethyl-ThPP + Enzyme N6-(lipoyl)lysine in the intracellular. R03270 (EC 1.2.4.1), encoded by TREPR_3835. KEGG R03270.
- H(+) + H(+) + pyruvate + Thiamine diphosphate <-> CO(2) + 2-Hydroxyethyl-ThPP in the intracellular. pyruvate:thiamin diphosphate acetaldehydetransferase (decarboxylating) (EC 1.2.4.1, 2.2.1.6, 4.1.1.1), encoded by TREPR_0976 or TREPR_0983 or TREPR_3835. KEGG R00014.
- H(+) + oxaloacetate + GTP <-> CO(2) + GDP(2-) + phosphoenolpyruvate in the intracellular. GTP:oxaloacetate carboxy-lyase (adding GTP;phosphoenolpyruvate-forming) (EC 4.1.1.32), encoded by TREPR_3050 or MetaCyc_GH5L_1054_MONOMER. KEGG R00431.
- H(+) + CO(2) + phosphoenolpyruvate + IDP <-> ITP(3-) + oxaloacetate in the intracellular. ITP:oxaloacetate carboxy-lyase (adding ITP; phosphoenolpyruvate-forming) (EC 4.1.1.32, 4.1.1.49), encoded by TREPR_3050. KEGG R00726.
- H2O + acetyl-CoA(4-) + oxaloacetate <-> H(+) + CoA + citrate in the intracellular. acetyl-CoA:oxaloacetate C-acetyltransferase (thioester-hydrolysing) (EC 2.3.3.1, 2.3.3.3, 4.1.3.7), encoded by TREPR_2450 or TREPR_1286 or TREPR_1287 or TREPR_1288 or TREPR_3314 or TREPR_3315 or TREPR_3316 or MetaCyc_GH5L_1632_MONOMER. KEGG R00351.
- H2O + cis-aconitate(3-) <-> citrate in the intracellular. citrate hydro-lyase (cis-aconitate-forming) (EC 4.2.1.3, 4.2.1.4), encoded by TREPR_1773 or TREPR_3317 or MetaCyc_GH5L_799_MONOMER or MetaCyc_GH5L_2262_MONOMER. KEGG R01325.
- CoA + citrate + ATP <-> acetyl-CoA(4-) + oxaloacetate + ADP + phosphate in the intracellular. acetyl-CoA:oxaloacetate C-acetyltransferase [(pro-S)-carboxymethyl-forming, ADP-phosphorylating] (EC 2.3.3.8, 4.1.3.6), encoded by TREPR_2450 or TREPR_1286 or TREPR_1287 or TREPR_1288 or TREPR_3314 or TREPR_3315 or TREPR_3316. KEGG R00352.
- H(+) + CO(2) + reduced ferredoxin + acetyl-CoA(4-) <-> CoA + oxidized ferredoxin + pyruvate in the intracellular. pyruvate:ferredoxin 2-oxidoreductase (CoA-acetylating) (EC 1.2.7.-, 1.2.7.1), encoded by TREPR_3835 or TREPR_1990 or MetaCyc_GH5L_2063_MONOMER. KEGG R01196.
- pyruvate + ATP + bicarbonate <-> H(+) + oxaloacetate + ADP + phosphate in the intracellular. Pyruvate:carbon-dioxide ligase (ADP-forming) (EC 6.4.1.1), encoded by TREPR_1675 or TREPR_1676 or TREPR_1677 or MetaCyc_GH5L_2736_MONOMER. KEGG R00344.
- CO(2) + ADP + phosphoenolpyruvate <-> ATP + oxaloacetate in the intracellular. ATP:oxaloacetate carboxy-lyase (transphosphorylating;phosphoenolpyruvate-forming) (EC 4.1.1.49), encoded by TREPR_3050. KEGG R00341.
- H(+) + NADH(2-) + oxaloacetate <-> NAD(+) + (S)-malate in the intracellular. (S)-malate:NAD+ oxidoreductase (EC 1.1.1.299, 1.1.1.37, 1.1.1.38), encoded by MetaCyc_GH5L_788_MONOMER. KEGG R00342.
- H2O + fumarate(2-) <-> (S)-malate in the intracellular. (S)-malate hydro-lyase (fumarate-forming) (EC 4.2.1.2), encoded by TREPR_1306 or TREPR_1307 or MetaCyc_GH5L_2703_MONOMER or MetaCyc_GH5L_2702_MONOMER. KEGG R01082.
- H(+) + oxalatosuccinate(3-) + NADPH <-> NADP(+) + isocitrate(3-) in the intracellular. Isocitrate:NADP+ oxidoreductase (EC 1.1.1.42), encoded by TREPR_2661. KEGG R01899.
- H2O + cis-aconitate(3-) <-> isocitrate(3-) in the intracellular. isocitrate hydro-lyase (cis-aconitate-forming) (EC 4.2.1.3), encoded by TREPR_1773 or TREPR_3317. KEGG R01900.

Genes: TREPR_3835, TREPR_3419, TREPR_3420, TREPR_3421, TREPR_3422, TREPR_3050, MetaCyc_GH5L_1054_MONOMER, TREPR_2661, MetaCyc_GH5L_1427_MONOMER, TREPR_1306, TREPR_1307, MetaCyc_GH5L_2703_MONOMER, MetaCyc_GH5L_2702_MONOMER, TREPR_1773, TREPR_3317, MetaCyc_GH5L_799_MONOMER, MetaCyc_GH5L_2262_MONOMER, TREPR_2450, TREPR_1286, TREPR_1287, TREPR_1288, TREPR_3314, TREPR_3315, TREPR_3316, MetaCyc_GH5L_1632_MONOMER, TREPR_0976, TREPR_0983, TREPR_1990, MetaCyc_GH5L_2063_MONOMER, TREPR_1675, TREPR_1676, TREPR_1677, MetaCyc_GH5L_2736_MONOMER, MetaCyc_GH5L_788_MONOMER